Methionine Metabolism in Bacillus subtilis subsp. subtilis str. 168
Subsystem of TrL1_transposed_filled_constrained (YahyaFarooqi/AntiGEM), a genome-scale metabolic model of Bacillus subtilis subsp. subtilis str. 168. It holds 7 reactions and 6 genes.
The model file names no subsystems; reactions are grouped by the subsystem or pathway that their identifiers have in BiGG, VMH, KEGG or MetaCyc, so a group may be only a fragment of its pathway.

- 5-Methylcytosine + S-Adenosyl-L-homocysteine + H+ → S-Adenosyl-L-methionine + Cytosine in the cytosol. Cytosine 5 methyltransferase (EC 2.1.1.37), encoded by mtbP [BSU20250].
- L-Homoserine + Succinyl-CoA → Coenzyme A + O-Succinyl-L-homoserine in the cytosol. Homoserine O-succinyltransferase (EC 2.3.1.46), encoded by metAA [BSU21910].
- Hydrogen sulfide + O-Succinyl-L-homoserine → L-Homocysteine + Succinate in the cytosol. O succinylhomoserine lyase  H2S (EC 2.5.1.48, 2.5.1.-), encoded by metI [BSU11870].
- L-Homocysteine + L-Serine → L-Cystathionine + H2O in the cytosol. Cystathionine beta synthase (EC 4.2.1.22), encoded by mccA [BSU27260].
- L-Cystathionine + H2O → 2-Oxobutanoate + L-Cysteine + Ammonium in the cytosol. Cystathionine g lyase (EC 4.4.1.1), encoded by mccB [BSU27250].
- 5-Methyltetrahydrofolate + L-Homocysteine → H+ + L-Methionine + 5,6,7,8-Tetrahydrofolate in the cytosol. Methionine synthase (EC 2.1.1.13), encoded by metE [BSU13180].
- H2O + O-Succinyl-L-homoserine → 2-Oxobutanoate + H+ + Ammonium + Succinate in the cytosol. O succinylhomoserine lyase  elimination   reversible (EC 4.2.99.9, 2.5.1.48), encoded by metI [BSU11870].

Genes: mccB, mccA, mtbP, metAA, metE, metI